SRR9205675.asm1 (Gibbons-Lab/2021_microbiome_course_data): Fatty Acid Degradation
Organism: an organism or community that the file does not name
6 reactions and 7 genes.
The model file names no subsystems; reactions are grouped by the subsystem or pathway that their identifiers have in BiGG, VMH, KEGG or MetaCyc, so a group may be only a fragment of its pathway.

reaction | equation | compartment | EC | gene rule | PMID
Acyl-CoA dehydrogenase (butanoyl-CoA) | Crotonoyl-CoA + H+ + NADH => Butanoyl-CoA + NAD+ | cytosol | 1.3.1.44, 1.3.1.9, 1.3.99.2 | k141_114_46 | -
Acyl-CoA dehydrogenase (hexanoyl-CoA) | H+ + Trans-Hex-2-enoyl-CoA + NADH <=> Hexanoyl-CoA (n-C6:0CoA) + NAD+ | cytosol | 1.3.1.44 | k141_114_46 | -
Acyl-CoA dehydrogenase (octanoyl-CoA) | NAD+ + Octanoyl-CoA (n-C8:0CoA) <=> H+ + NADH + Trans-Oct-2-enoyl-CoA | cytosol | 1.3.99.3 | k141_114_46 | -
Fatty acid  CoA ligase  tetradecanoate | ATP + CoA + Tetradecanoate (n-C14:0) => AMP + Diphosphate + Tetradecanoyl-CoA (n-C14:0CoA) | cytosol | - | k141_108_21 or k141_108_77 or k141_185_119 or k141_186_69 or k141_89_193 | -
Acyl-CoA dehydrogenase (tetradecanoyl-CoA) | NAD+ + Tetradecanoyl-CoA (n-C14:0CoA) <=> H+ + NADH + Trans-Tetradec-2-enoyl-CoA | cytosol | 1.3.99.3 | k141_114_46 | -
HBCH | (S)-3-Hydroxybutanoyl-CoA + 4 H+ => Crotonyl-CoA + H2O | cytosol | - | k141_122_24 | -

Genes: k141_114_46, k141_108_21, k141_108_77, k141_185_119, k141_186_69, k141_89_193, k141_122_24